A KEGG organism pathway
Organism: Pseudomonas sp. HN11 (Prokaryotes > Bacteria > other Gammaproteobacteria > Pseudomonas)
Projected from a reference pathway through KEGG orthologs, so not all of it need apply to this organism.
Only part of this genome's gene assignments is listed here.

Reaction sequence 1 (genes listed for only part of it)
1) L-Tyrosine <=> 3-(4-Hydroxyphenyl)pyruvate. L-Tyrosine + 2-Oxoglutarate <=> 3-(4-Hydroxyphenyl)pyruvate + L-Glutamate (R00734, EC 2.6.1.9). Catalysed by histidinol-phosphate aminotransferase: hisC (LVW35_04455), hisC (LVW35_07965).
2) 3-(4-Hydroxyphenyl)pyruvate => Homogentisate. Reaction R02521.
3) Homogentisate => 4-Maleylacetoacetate. Homogentisate + Oxygen <=> 4-Maleylacetoacetate (R02519, EC 1.13.11.5). Catalysed by homogentisate 1,2-dioxygenase: hmgA (LVW35_05060).
4) 4-Maleylacetoacetate <=> 4-Fumarylacetoacetate (R03181, EC 5.2.1.2). Catalysed by maleylacetoacetate isomerase: maiA (LVW35_05070).
5) 4-Fumarylacetoacetate => Acetoacetate + Fumarate. Acetoacetate + Fumarate <=> 4-Fumarylacetoacetate + H2O (R01364, EC 3.7.1.2). Catalysed by fumarylacetoacetase: fahA (LVW35_05065).

Name of this pathway: Tyrosine metabolism - Pseudomonas sp. HN11
KEGG pathway pshn00350
Class: Metabolism > Amino acid metabolism
